Methionine and cysteine metabolism in Acinetobacter baumannii NIPH 335
Subsystem of AGORA2 Acinetobacter baumannii NIPH 335, a genome-scale metabolic model of Acinetobacter baumannii NIPH 335, version 2.01. It holds 21 reactions and 23 genes.

reaction | equation | compartment | EC | gene rule | PMID
O-Acetyl-L-homoserine acetate-lyase | O-Acetyl-L-homoserine + Reduced thioredoxin + thiosulfate(2-) ⇌ Acetate + H+ + L-homocysteine + Sulfite + Oxidized thioredoxin | cytosol | 2.5.1.49 | F920_RS13710 or F920_RS05820 | -
cysteine synthase (Thiosulfate) | O-Acetyl-L-serine + Reduced thioredoxin + thiosulfate(2-) ⇌ Acetate + L-cysteine + H+ + Sulfite + Oxidized thioredoxin | cytosol | 2.5.1.47 | F920_RS22050 | -
Cysteine Desulfhydrase | L-cysteine + H2O → Hydrogen sulfide + Ammonium + Pyruvate | cytosol | 4.4.1.1 | F920_RS06540 | -
O-acetylhomoserine (thiol)-lyase | O-Acetyl-L-homoserine + Hydrogen sulfide → Acetate + H+ + L-homocysteine | cytosol | 2.5.1.49 | 1217633.3.1852.peg or 1217633.3.279.peg | -
Adenosylhomocysteinase | S-Adenosyl-L-homocysteine + H2O ⇌ Adenosine + L-homocysteine | cytosol | 3.3.1.1 | F920_RS16845 | -
Cystathionine Beta-Synthase | L-homocysteine + L-serine → L-cystathionine + H2O | cytosol | 4.2.1.22 | 1217633.3.3146_7.peg or 1217633.3.3538_5.peg | -
cystathionine b-lyase | L-cystathionine + H2O → L-homocysteine + Ammonium + Pyruvate | cytosol | 4.4.1.8 | 1217633.3.422_18.peg | -
homocysteine S-methyltransferase | S-Adenosyl-L-methionine + L-homocysteine → S-Adenosyl-L-homocysteine + H+ + L-methionine | cytosol | 2.1.1.10 | 1217633.3.2862.peg | -
Methyltransferase | 5 Methyltetrahydropteroyltri L glutamate + S-Adenosyl-L-homocysteine + H+ ⇌ S-Adenosyl-L-methionine + Tetrahydropteroyltri L glutamate | cytosol | 2.1.1.- | F920_RS19570 | -
S-adenosylhomocysteine nucleosidase reversible | S-Adenosyl-L-homocysteine + H2O ⇌ Adenine + S-Ribosyl-L-homocysteine | cytosol | 3.2.2.9 | F920_RS22740 and F920_RS22740 | -
Methionine Adenosyltransferase | ATP + H2O + L-methionine → S-Adenosyl-L-methionine + phosphate + Diphosphate | cytosol | 2.5.1.6 | F920_RS14455 | -
L-methionine-S-oxide reductase, reversible | L-Methionine Sulfoxide + Reduced thioredoxin ⇌ H2O + L-methionine + Oxidized thioredoxin | cytosol | 1.8.4.13, 1.8.4.14 | F920_RS20615 | -
Homocysteine Methyltransferase | L-homocysteine + S-Methyl-L-methionine → H+ + 2 L-methionine | cytosol | 2.1.1.10 | F920_RS18630 | -
Methionine Synthase | 5-Methyltetrahydrofolate + L-homocysteine → H+ + L-methionine + 5,6,7,8-Tetrahydrofolate | cytosol | 2.1.1.13 | 1217633.3.2816.peg | -
cysteine synthase | O-Acetyl-L-serine + Hydrogen sulfide → Acetate + L-cysteine + H+ | cytosol | 2.5.1.47 | 1217633.3.3146_7.peg or 1217633.3.3538_5.peg | -
O-succinylhomoserine lyase (H2S), irreversible | Hydrogen sulfide + O-Succinyl-L-homoserine → H+ + L-homocysteine + Succinate | cytosol | 4.2.99.9 | F920_RS13710 or F920_RS05820 | -
homoserine O-succinyltransferase | L-homoserine + Succinyl-CoA → CoA + O-Succinyl-L-homoserine | cytosol | 2.3.1.46 | 1217633.3.3242.peg | -
RE3009C | Phosphoadenosine phosphosulfate + Reduced thioredoxin → 2 H+ + adenosine 3,5-bismonophosphate(4-) + Sulfite + Oxidized thioredoxin | cytosol | - | F920_RS08100 and F920_RS08100 | -
Serine acetyltransferase (EC 2.3.1.30) | Acetyl-CoA + L-serine → O-Acetyl-L-serine + CoA | cytosol | 2.3.1.30 | 1217633.3.2068_1.peg or 1217633.3.2123_1.peg | -
2-keto-4-methylthiobutyrate transamination | 2-keto-4-methylthiobutyrate + L-glutamate → 2-Oxoglutarate + L-methionine | cytosol | 2.6.1.5, 2.6.1.57 | F920_RS04965 | -
L-Serine Ammonia-Lyase Ec:4.3.1.17 | L-serine → Ammonium + Pyruvate | cytosol | 4.3.1.17 | F920_RS15450 and F920_RS15450 | -